One subsystem of 47678.1147 (emmamglass/PATHGENN), a genome-scale metabolic model of Bacteroides caccae: 24 reactions and 40 genes.
The model file names no subsystems; reactions are grouped by the subsystem or pathway that their identifiers have in BiGG, VMH, KEGG or MetaCyc, so a group may be only a fragment of its pathway.
Identifiers like bcac:CGC64_15990 are KEGG genes, often of other species, which seem to stand in for this genome's matching genes.

reaction | equation | compartment | EC | gene rule | PMID
Phosphoglucomutase | Glucose-1-phosphate ⇌ D-glucose-6-phosphate | cytosol | 5.4.2.2, 5.4.2.5 | bcac:CGC64_15990 or salx:SALLE_v1c03860 | -
Glucose-6-Phosphate Isomerase | D-glucose-6-phosphate ⇌ beta-D-Glucose 6-phosphate | cytosol | 5.1.3.15, 5.3.1.9 | bcac:CGC64_18435 | -
Glucokinase | ATP + beta-D-Glucose ⇌ beta-D-Glucose 6-phosphate + ADP + H+ | cytosol | 2.7.1.1, 2.7.1.2 | myl:C3E77_01360 or bcac:CGC64_17260 or bcy:Bcer98_2991 or bcac:CGC64_01140 | -
Glucose-6-Phosphate Isomerase | beta-D-Glucose 6-phosphate ⇌ D-fructose-6-phosphate | cytosol | 5.3.1.9 | bcac:CGC64_18435 | -
ATP:oxaloacetate carboxy-lyase (transphosphorylating) | Oxaloacetate + ATP ⇌ Phosphoenolpyruvate + ADP + CO2 | cytosol | 4.1.1.49 | bcac:CGC64_02310 | -
ATP:pyruvate 2-O-phosphotransferase | ADP + Phosphoenolpyruvate + H+ ⇌ ATP + Pyruvate | cytosol | 2.7.1.40 | bcac:CGC64_02635 | -
pyruvate synthase | CoA + Pyruvate + 2 Oxidizedferredoxin ⇌ CO2 + Acetyl-CoA + H+ + 2 Reducedferredoxin | cytosol | 1.2.7.-, 1.2.7.1 | bcac:CGC64_10280 or phy:AJ81_02945 or bcac:CGC64_02610 or bcac:CGC64_16830 or bcac:CGC64_02605 or bcac:CGC64_10290 | -
Acetate--Coa Ligase (Adp-Forming) | ATP + CoA + Acetate ⇌ ADP + Phosphate + Acetyl-CoA | cytosol | 6.2.1.13 | thv:ADU37_CDS00650 | -
pyruvate dehydrogenase E1 component alpha subunit | Pyruvate + TPP + H+ → CO2 + 2-Hydroxyethyl-ThPP | cytosol | 1.2.4.1, 2.2.1.6, 4.1.1.1 | bcac:CGC64_18245 or bcac:CGC64_18250 | -
14-3-2-protein | 2-Phospho-D-glycerate ⇌ H2O + Phosphoenolpyruvate | cytosol | 4.2.1.11 | bcac:CGC64_08995 | -
2-Phospho-D-glycerate 2,3-phosphomutase | 3-Phosphoglycerate ⇌ 2-Phospho-D-glycerate | cytosol | 5.4.2.1, 5.4.2.11, 5.4.2.12 | bcac:CGC64_06550 or bcac:CGC64_16410 or bcac:CGC64_04720 | -
Alpha-D-Glucose-1-Phosphate Phosphohydrolase | H2O + Glucose-1-phosphate → Phosphate + ALPHA-D-GLUCOSE | cytosol | 3.1.3.10 | bcac:CGC64_01290 | -
ATP:alpha-D-glucose 6-phosphotransferase | ATP + ALPHA-D-GLUCOSE ⇌ 6-O-phosphonato-alpha-D-glucopyranose + ADP + H+ | cytosol | 2.7.1.1, 2.7.1.2 | myl:C3E77_01360 or bcac:CGC64_17260 or bcy:Bcer98_2991 or bcac:CGC64_01140 | -
RXN-6182 | 6-O-phosphonato-alpha-D-glucopyranose ⇌ 6-O-phosphonato-beta-D-fructofuranose | cytosol | 5.3.1.9 | bcac:CGC64_18435 | -
D-fructose 1,6-diphosphatase | 1,6-di-O-phosphonato-beta-D-fructofuranose + H2O ⇌ Phosphate + 6-O-phosphonato-beta-D-fructofuranose | cytosol | 3.1.3.11 | bcac:CGC64_11290 | -
6-phosphofructokinase | ATP + 6-O-phosphonato-beta-D-fructofuranose ⇌ ADP + H+ + 1,6-di-O-phosphonato-beta-D-fructofuranose | cytosol | 2.7.1.11 | bcac:CGC64_18180 or bcac:CGC64_04325 | -
1,6-Diphosphofructose aldolase | 1,6-di-O-phosphonato-beta-D-fructofuranose ⇌ Glycerone-phosphate + Glyceraldehyde3-phosphate | cytosol | 4.1.2.13 | bcac:CGC64_16680 or bcac:CGC64_16405 | -
Triosephosphate Isomerase | Glyceraldehyde3-phosphate ⇌ Glycerone-phosphate | cytosol | 5.3.1.1 | peo:AS203_08950 or bcac:CGC64_06350 | -
3-phosphoglyceraldehyde dehydrogenase | NAD + Phosphate + Glyceraldehyde3-phosphate ⇌ 1,3-Bisphospho-D-glycerate + NADH + H+ | cytosol | 1.2.1.12, 1.2.1.59 | bcac:CGC64_07655 | -
3-PGK | ATP + 3-Phosphoglycerate ⇌ ADP + 1,3-Bisphospho-D-glycerate | cytosol | 2.7.2.3 | bcac:CGC64_16585 | -
ALCOHOL-DEHYDROG-RXN | Ethanol + NAD ⇌ Acetaldehyde + NADH + H+ | cytosol | 1.1.1.1, 1.1.1.71 | bfr:BF1290 | -
Aldose 1-epimerase | D-Glucose ⇌ beta-D-Glucose | cytosol | 5.1.3.3 | bcel:BcellWH2_00928 or bcac:CGC64_04935 or bcac:CGC64_10370 | -
Enzyme N6-(Dihydrolipoyl)Lysine:Nad+ Oxidoreductase; Dihydrolipoyl Dehydrogenase | NAD + Dihydrolipoamide-E ⇌ Enzyme N6-(lipoyl)lysine + NADH + H+ | cytosol | 1.8.1.4 | bcac:CGC64_10205 or bcac:CGC64_03615 | -
Acetyl-Coa Synthetase | ATP + CoA + Acetate → PPi + AMP + Acetyl-CoA + H+ | cytosol | 6.2.1.1 | bcac:CGC64_05675 or rch:RUM_09930 | -

Subsystem: Glycolysis / Gluconeogenesis